Path2Models BMID000000141958: Amino sugar and nucleotide sugar metabolism
Organism: Lacinutrix sp. (strain 5H-3-7-4)
30 reactions and 38 genes.
The model assigns no subsystems; reactions are grouped by the KEGG pathway of their KEGG reaction, so a group may be only a fragment of its pathway. Arrows are two-way because the pipeline did not curate directions.

1. UDP-glucose 4-epimerase (MNXR55998_i), EC 5.1.3.2
   UDP-D-glucose(2-) <-> UDP-alpha-D-galactose  (intracellular)
   Genes: Lacal_1491 or MetaCyc_GHSZ_135_MONOMER or MetaCyc_GHSZ_1049_MONOMER or MetaCyc_GHSZ_1513_MONOMER

2. UDP-glucose:alpha-D-galactose-1-phosphate uridylyltransferase (MNXR56013_i), EC 2.7.7.12
   alpha-D-galactose 1-phosphate(2-) + UDP-D-glucose(2-) <-> alpha-D-glucose 1-phosphate(2-) + UDP-alpha-D-galactose  (intracellular)

3. ATP:alpha-D-glucose-1-phosphate adenylyltransferase (MNXR33815_i), EC 2.7.7.27
   H(+) + ATP + alpha-D-glucose 1-phosphate(2-) <-> diphosphate(3-) + ADP-D-glucose  (intracellular)
   Genes: Lacal_2682 or MetaCyc_GHSZ_2727_MONOMER

4. GTP:alpha-D-mannose-1-phosphate guanylyltransferase (MNXR3412_i), EC 2.7.7.13
   H(+) + GTP + alpha-D-mannose 1-phosphate(2-) <-> diphosphate(3-) + GDP-alpha-D-mannose  (intracellular)
   Genes: Lacal_1696 or MetaCyc_GHSZ_1725_MONOMER

5. GDP:D-mannose-1-phosphate guanylyltransferase (MNXR55693_i), EC 2.7.7.22
   H(+) + GDP-alpha-D-mannose + phosphate <-> H(+) + GDP(2-) + alpha-D-mannose 1-phosphate(2-)  (intracellular)
   Genes: Lacal_1696

6. D-mannose 6-phosphate 1,6-phosphomutase (MNXR4351_i), EC 5.4.2.8
   alpha-D-mannose 1-phosphate(2-) <-> D-mannopyranose 6-phosphate(2-)  (intracellular)
   Genes: Lacal_2832 or MetaCyc_GHSZ_2877_MONOMER

7. D-mannose-6-phosphate aldose-ketose-isomerase (MNXR35641_i), EC 5.3.1.8
   beta-D-fructofuranose 6-phosphate(2-) <-> D-mannopyranose 6-phosphate(2-)  (intracellular)
   Genes: Lacal_1352 or Lacal_1580 or MetaCyc_GHSZ_1371_MONOMER or MetaCyc_GHSZ_1603_MONOMER

8. CTP:N-acetylneuraminate cytidylyltransferase (MNXR1223_i), EC 2.7.7.43
   H(+) + diphosphate(3-) + CMP-N-acetyl-beta-neuraminate <-> N-acetylneuraminate + CTP(3-)  (intracellular)
   Genes: Lacal_0115

9. phosphoenolpyruvate:N-acetyl-D-mannosamine C-(1-carboxyvinyl)transferase (phosphate-hydrolysing, 2-carboxy-2-oxoethyl-forming) (MNXR59284_i), EC 2.5.1.56, 4.1.3.19
   H2O + N-acetyl-alpha-D-mannosamine + phosphoenolpyruvate <-> N-acetylneuraminate + phosphate  (intracellular)
   Genes: Lacal_0114

10. CTP:N-glycoloylneuraminate cytidylyltransferase (MNXR15600_i), EC 2.7.7.43
   H(+) + diphosphate(3-) + CMP-N-glycoloyl-beta-neuraminate(2-) <-> N-glycoloylneuraminate + CTP(3-)  (intracellular)
   Genes: Lacal_0115

11. UTP:N-acetyl-alpha-D-glucosamine-1-phosphate uridylyltransferase (MNXR5200_i), EC 2.7.7.23
   H(+) + diphosphate(3-) + UDP-N-acetyl-alpha-D-glucosamine(2-) <-> H(+) + UTP (3-) + N-acetyl-alpha-D-glucosamine 1-phosphate(2-)  (intracellular)
   Genes: MetaCyc_GHSZ_1094_MONOMER

12. Acetyl-CoA:D-glucosamine-1-phosphate N-acetyltransferase (MNXR2417_i), EC 2.3.1.157
   H(+) + CoA + N-acetyl-alpha-D-glucosamine 1-phosphate(2-) <-> acetyl-CoA(4-) + alpha-D-glucosamine 1-phosphate(1-)  (intracellular)
   Genes: MetaCyc_GHSZ_1094_MONOMER

13. D-Glucosamine 1-phosphate 1,6-phosphomutase (MNXR4183_i), EC 5.4.2.10, 5.4.2.2
   alpha-D-glucosamine 1-phosphate(1-) <-> 2-ammonio-2-deoxy-D-glucopyranose 6-phosphate(1-)  (intracellular)
   Genes: MetaCyc_GHSZ_2877_MONOMER

14. L-glutamine:D-fructose-6-phosphate isomerase (deaminating) (MNXR37162_i), EC 2.6.1.16
   L-glutamine zwitterion + beta-D-fructofuranose 6-phosphate(2-) <-> 2-ammonio-2-deoxy-D-glucopyranose 6-phosphate(1-) + L-glutamate  (intracellular)
   Genes: Lacal_0833 or Lacal_2029 or MetaCyc_GHSZ_848_MONOMER

15. D-glucosamine-6-phosphate aminohydrolase (ketol isomerizing) (MNXR37125_i), EC 3.5.99.6
   H2O + 2-ammonio-2-deoxy-D-glucopyranose 6-phosphate(1-) <-> NH4(+) + beta-D-fructofuranose 6-phosphate(2-)  (intracellular)
   Genes: Lacal_2029 or Lacal_0833

16. alpha-D-Glucose 6-phosphate ketol-isomerase (MNXR35757_i), EC 5.3.1.9
   beta-D-fructofuranose 6-phosphate(2-) <-> alpha-D-glucose 6-phosphate(2-)  (intracellular)
   Genes: Lacal_0808 or MetaCyc_GHSZ_823_MONOMER

17. alpha-D-Glucose 1-phosphate 1,6-phosphomutase (MNXR34277_i), EC 5.4.2.10, 5.4.2.2, 5.4.2.5, 5.4.2.6, 5.4.2.8
   alpha-D-glucose 6-phosphate(2-) <-> alpha-D-glucose 1-phosphate(2-)  (intracellular)
   Genes: MetaCyc_GHSZ_2027_MONOMER

18. ATP:D-fructose 6-phosphotransferase (MNXR35952_i), EC 2.7.1.1, 2.7.1.4
   H(+) + ADP + beta-D-fructofuranose 6-phosphate(2-) <-> beta-D-fructofuranose + ATP  (intracellular)
   Genes: Lacal_2504

19. UDP-N-acetyl-D-glucosamine 4-epimerase (MNXR55978_i), EC 5.1.3.2, 5.1.3.7
   UDP-N-acetyl-alpha-D-glucosamine(2-) <-> UDP-N-acetyl-alpha-D-galactosamine  (intracellular)
   Genes: Lacal_0128 or Lacal_1032

20. R06894 (MNXR60312_i), EC 1.1.1.-
   H2O + 2 NAD(+) + UDP-N-acetyl-alpha-D-galactosamine <-> 2 H(+) + H(+) + 2 NADH(2-) + UDP-N-2-acetamido-2-deoxy-alpha-D-glucuronate  (intracellular)
   Genes: Lacal_1030

21. UDP-glucose:NAD+ 6-oxidoreductase (MNXR24865_i), EC 1.1.1.22
   H2O + UDP-D-glucose(2-) + 2 NAD(+) <-> 3 H(+) + 2 NADH(2-) + UDP-alpha-D-glucuronate(3-)  (intracellular)
   Genes: Lacal_1047 or MetaCyc_GHSZ_1064_MONOMER

22. UDP-N-acetylmuramate:NADP+ oxidoreductase (MNXR56251_i), EC 1.1.1.158
   H(+) + NADH(2-) + UDP-N-acetyl-3-O-(1-carboxylatovinyl)-alpha-D-glucosamine <-> UDP-N-acetyl-alpha-D-muramate + NAD(+)  (intracellular)
   Genes: Lacal_1436

23. UDP-N-acetylmuramate:NADP+ oxidoreductase (MNXR55988_i), EC 1.1.1.158
   H(+) + UDP-N-acetyl-3-O-(1-carboxylatovinyl)-alpha-D-glucosamine + NADPH <-> NADP(+) + UDP-N-acetyl-alpha-D-muramate  (intracellular)
   Genes: Lacal_1436 or MetaCyc_GHSZ_1458_MONOMER

24. UDP-D-glucuronate carboxy-lyase (UDP-D-xylose-forming) (MNXR5232_i), EC 4.1.1.35
   H(+) + UDP-alpha-D-glucuronate(3-) <-> CO(2) + UDP-alpha-D-xylose  (intracellular)
   Genes: MetaCyc_GHSZ_1065_MONOMER

25. Phosphoenolpyruvate:UDP-N-acetyl-D-glucosamine 1-carboxyvinyl-transferase (MNXR55980_i), EC 2.5.1.7
   UDP-N-acetyl-alpha-D-glucosamine(2-) + phosphoenolpyruvate <-> UDP-N-acetyl-3-O-(1-carboxylatovinyl)-alpha-D-glucosamine + phosphate  (intracellular)
   Genes: Lacal_2155 or MetaCyc_GHSZ_2193_MONOMER

26. N-acetylmuramate 6-phosphate hydro-lyase (N-acetyl-D-glucosamine 6-phosphate forming) (MNXR393_i), EC 4.2.1.126
   (R)-lactate + N-acetyl-D-glucosamine 6-phosphate <-> N-acetyl-beta-muramate 6-phosphate + H2O  (intracellular)
   Genes: Lacal_0030 or MetaCyc_GHSZ_30_MONOMER

27. phosphoenolpyruvate:N-acetyl-D-mannosamine-6-phosphate C-(1-carboxyvinyl)transferase (phosphate-hydrolysing, 2-carboxy-2-oxoethyl-forming) (MNXR54955_i), EC 2.5.1.56, 2.5.1.57
   N-acetyl-D-mannosamine-6-phosphate + H2O + phosphoenolpyruvate <-> N-acetylneuraminate-9-phosphate + phosphate  (intracellular)
   Genes: Lacal_0114

28. UDP-N-acetyl-D-glucosamine 2-epimerase (MNXR55977_i), EC 3.2.1.-, 3.2.1.183, 5.1.3.14
   H2O + UDP-N-acetyl-alpha-D-glucosamine(2-) <-> H(+) + UDP + N-acetyl-alpha-D-mannosamine  (intracellular)
   Genes: MetaCyc_GHSZ_120_MONOMER

29. chitobiose N-acetylglucosaminohydrolase (MNXR5635_i), EC 3.2.1.52
   N,N'-diacetylchitobiose + H2O <-> 2 N-acetyl-D-glucosamine  (intracellular)
   Genes: MetaCyc_GHSZ_2611_MONOMER

30. UDP-N-acetyl-D-glucosamine 2-epimerase (MNXR55976_i), EC 5.1.3.14
   UDP-N-acetyl-alpha-D-glucosamine(2-) <-> UDP-N-acetyl-alpha-D-mannosamine  (intracellular)
   Genes: MetaCyc_GHSZ_120_MONOMER